TBepi4208_SEED_model (celawson87/reverseEcology): Citrate cycle (TCA cycle)
Organism: an organism or community that the file does not name
7 reactions and 6 genes.
The model file names no subsystems; reactions are grouped by the subsystem or pathway that their identifiers have in BiGG, VMH, KEGG or MetaCyc, so a group may be only a fragment of its pathway.

1. Isocitrate:NADP+ oxidoreductase (decarboxylating) (rxn01387_c0), EC 1.1.1.42
   NADP + Isocitrate <=> H+ + Oxalosuccinate + NADPH  (cytosol_0)
   Genes: TBepi4208_CDS_373

2. Oxalosuccinate:NADP+ oxidoreductase (decarboxylating) (rxn00199_c0), EC 1.1.1.42
   H+ + Oxalosuccinate => CO2 + 2-Oxoglutarate  (cytosol_0)
   Genes: TBepi4208_CDS_373

3. 2-Oxoglutarate:Thiamin diphosphate 2-oxidoreductase(decarboxylating (rxn00441_c0), EC 1.2.4.2
   H+ + 2-Oxoglutarate + TPP => 3-Carboxy-1-hydroxypropyl-ThPP + CO2  (cytosol_0)
   Genes: TBepi4208_CDS_831

4. 3-Carboxy-1-hydroxypropyl-ThPP:lipoamde (rxn02376_c0), EC 1.2.4.2
   Lipoamide + 3-Carboxy-1-hydroxypropyl-ThPP <=> S-Succinyldihydrolipoamide + TPP  (cytosol_0)
   Genes: TBepi4208_CDS_831

5. succinyl-CoA:enzyme N6-(dihydrolipoyl)lysine S-succinyltransferase (rxn01872_c0), EC 2.3.1.61
   Dihydrolipoamide + Succinyl-CoA <=> S-Succinyldihydrolipoamide + CoA  (cytosol_0)
   Genes: TBepi4208_CDS_831

6. (S)-malate:NAD+ oxidoreductase (rxn00248_c0), EC 1.1.1.37
   L-Malate + NAD <=> H+ + Oxaloacetate + NADH  (cytosol_0)
   Genes: TBepi4208_CDS_374

7. Succinate:CoA ligase (ADP-forming) (rxn00285_c0), EC 6.2.1.4
   Succinate + ATP + CoA <=> Succinyl-CoA + Phosphate + ADP  (cytosol_0)
   Genes: (TBepi4208_CDS_341 or TBepi4208_CDS_721) and TBepi4208_CDS_342